Thermoanaerobacter sp. X514 SEED model (ModelSEED/ProjectNotebooks): Formaldehyde assimilation: Ribulose monophosphate pathway
Organism: Thermoanaerobacter sp. X514
8 reactions and 11 genes.

reaction | equation | compartment | EC | gene rule | PMID
rxn02380: beta-D-Glucose 6-phosphate ketol-isomerase | beta-D-Glucose 6-phosphate ⇌ D-fructose-6-phosphate | cytosol | 5.3.1.9 | peg.1178 | -
rxn00558: D-Glucose-6-phosphate ketol-isomerase | D-glucose-6-phosphate ⇌ D-fructose-6-phosphate | cytosol | 5.3.1.9 | peg.1178 | -
rxn00555: L-Glutamine:D-fructose-6-phosphate aminotransferase (hexose | L-Glutamine + D-fructose-6-phosphate ⇌ L-Glutamate + D-Glucosamine phosphate | cytosol | 2.6.1.16 | peg.927 | -
rxn00552: D-Glucosamine-6-phosphate ketol-isomerase(deaminating) | H2O + D-Glucosamine phosphate → NH3 + D-fructose-6-phosphate | cytosol | 3.5.99.6 | peg.1398 | -
rxn00604: D-Glucose-6-phosphate:NADP+ 1-oxoreductase | NADP + D-glucose-6-phosphate ⇌ NADPH + H+ + 6-phospho-D-glucono-1-5-lactone | cytosol | 1.1.1.49 | peg.1382 | -
rxn01115: 6-Phospho-D-gluconate:NADP+ 2-oxidoreductase (decarboxylating) | NADP + 6-Phospho-D-gluconate → NADPH + CO2 + D-Ribulose5-phosphate | cytosol | 1.1.1.44 | peg.1056 or peg.137 or peg.1381 | -
rxn00786: D-Fructose-1,6-bisphosphate D-glyceraldehyde-3-phosphate-lyase | D-fructose-1,6-bisphosphate ⇌ Glycerone-phosphate + Glyceraldehyde3-phosphate | cytosol | 4.1.2.13 | peg.1873 or peg.86 | -
rxn03884: 2-dehydro-3-deoxy-D-gluconate-6-phosphate | 2-Keto-3-deoxy-6-phosphogluconate ⇌ Pyruvate + Glyceraldehyde3-phosphate | cytosol | 4.1.2.14 | peg.127 or peg.135 | -